AGORA2 Staphylococcus aureus M0676: CoA synthesis
Organism: Staphylococcus aureus M0676
11 reactions and 10 genes.

1. acyl-carrier protein synthase, EC 2.7.8.7
   apoprotein + CoA => acyl carrier protein + H+ + adenosine 3,5-bismonophosphate(4-)  (cytosol)
   Genes: U35_RS13990
   MetaNetX MNXR81542

2. 3-methyl-2-oxobutanoate hydroxymethyltransferase, EC 2.1.2.11
   3-methyl-2-oxobutanoate + H2O + 5,10-Methylenetetrahydrofolate => 2-Dehydropantoate + 5,6,7,8-Tetrahydrofolate  (cytosol)
   Genes: 1158691.3.2486.peg
   MetaNetX MNXR3626

3. 2-dehydropantoate 2-reductase, EC 1.1.1.169
   2-Dehydropantoate + H+ + NADPH => NADP+ + (R)-Pantoate  (cytosol)
   Genes: 1158691.3.2335.peg or 1158691.3.2487.peg

4. pantothenate synthase, EC 6.3.2.1
   beta-alanine + ATP + (R)-Pantoate => AMP + H+ + (R)-Pantothenate + Diphosphate  (cytosol)
   Genes: 1158691.3.2485.peg
   MetaNetX MNXR4088

5. Pantothenate Kinase, EC 2.7.1.33
   ATP + (R)-Pantothenate => D-4-Phosphopantothenate + ADP + H+  (cytosol)
   Genes: 1158691.3.2027_8.peg
   Rhea 16376; KEGG R03018; MetaNetX MNXR103050

6. Phosphopantothenate-Cysteine Ligase, EC 6.3.2.-, 6.3.2.5
   D-4-Phosphopantothenate + ATP + L-cysteine => N-((R)-4-Phosphopantothenoyl)-L-cysteine + AMP + H+ + Diphosphate  (cytosol)
   Genes: U35_RS09630
   Rhea 25159; KEGG R04230; MetaNetX MNXR103120

7. Phosphopantothenoylcysteine Decarboxylase, EC 4.1.1.36
   N-((R)-4-Phosphopantothenoyl)-L-cysteine + H+ => CO2 + Pantetheine 4-phosphate  (cytosol)
   Genes: 1158691.3.1117.peg
   Rhea 16796; KEGG R03269; MetaNetX MNXR103098

8. Phosphopantetheine Adenylyltransferase (Ec 2.7.7.3)
   ATP + H+ + Pantetheine 4-phosphate => Dephospho-CoA + Diphosphate  (cytosol)
   Genes: 1158691.3.987_15.peg
   MetaNetX MNXR4514

9. Dephospho Coenzyme A Kinase, EC 2.7.1.24
   ATP + Dephospho-CoA => ADP + CoA + H+  (cytosol)
   Genes: 1158691.3.1596_12.peg
   Rhea 18248; KEGG R00130; MetaNetX MNXR97762

10. ATP:Pantothenate 4-Phosphotransferase, EC 2.7.1.33
   ATP + pantetheine <=> ADP + H+ + Pantetheine 4-phosphate  (cytosol)
   Genes: 1158691.3.2027_8.peg
   MetaNetX MNXR5843

11. (R)-4-Phosphopantothenate:L-Cysteine Ligase Ec:6.3.2.5
   D-4-Phosphopantothenate + CTP + L-cysteine => N-((R)-4-Phosphopantothenoyl)-L-cysteine + CMP + H+ + Diphosphate  (cytosol)
   Genes: 1158691.3.1117.peg
   MetaNetX MNXR4400

Genes: U35_RS13990, 1158691.3.1596_12.peg, 1158691.3.2335.peg, 1158691.3.2487.peg, 1158691.3.2486.peg, 1158691.3.2485.peg, 1158691.3.2027_8.peg, 1158691.3.1117.peg, U35_RS09630, 1158691.3.987_15.peg